One subsystem of SRR9206252.asm1 (Gibbons-Lab/2021_microbiome_course_data), a genome-scale metabolic model of an organism or community that the file does not name: 17 reactions and 27 genes.
The model file names no subsystems; reactions are grouped by the subsystem or pathway that their identifiers have in BiGG, VMH, KEGG or MetaCyc, so a group may be only a fragment of its pathway.

- 3-Sulfino-L-alanine + 2-Oxoglutarate + H+ <-> 3-Sulfinopyruvate + L-Glutamate in the cytosol. 3-sulfino-alanine transaminase (irreversible) (EC 2.6.1.1), encoded by k141_5_27 or k141_74_18.
- Cys Gly + H2O -> L-Cysteine + Glycine in the cytosol. Alanyl aminopeptidase (cys-gly) (EC 3.4.11.1, 3.4.11.2, 3.4.11.23, 3.4.13.-, 3.4.13.18), encoded by k141_110_4 or k141_17_122 or k141_59_16 or (k141_141_39 and k141_48_44).
- L-Cysteine + H2O -> Hydrogen sulfide + Ammonium + Pyruvate in the cytosol. Cysteine Desulfhydrase (EC 4.4.1.1, 4.4.1.28, 4.4.1.8), encoded by k141_155_10 or k141_31_31 or k141_63_13 or k141_74_31 or k141_77_31.
- O-Acetyl-L-serine + Hydrogen sulfide -> Acetate + L-Cysteine + H+ in the cytosol. Cysteine synthase (EC 2.5.1.47, 2.5.1.65), encoded by k141_101_22 or k141_122_105 or k141_31_31.
- L-Cysteine <-> L-Alanine + Sulfur in the cytosol. Cysteine desulfurase, encoded by k141_176_50.
- 2-Oxoglutarate + L-Cysteine -> L-Glutamate + Mercaptopyruvate in the cytosol. Cysteine transaminase (EC 2.6.1.1, 2.6.1.3), encoded by k141_119_32 or k141_5_27 or k141_74_18.
- O-Acetyl-L-serine + Hydrogen sulfide -> Acetate + L-Cysteine + H+ in the cytosol. Cysteine synthase (EC 2.5.1.47, 2.5.1.65), encoded by k141_101_22.
- 3-Sulfino-L-alanine + 2-Oxoglutarate + H+ -> 3-Sulfinopyruvate + L-Glutamate in the cytosol. ASPA2, encoded by k141_5_27.
- ATP + GTP + H2O + Sulfate -> Adenosine 5'-phosphosulfate + GDP + Phosphate + Diphosphate in the cytosol. Sulfate adenyltransferase (EC 2.7.7.4), encoded by k141_36_25 and k141_36_26.
- Adenosine 5'-phosphosulfate + ATP -> ADP + H+ + 3'-Phosphoadenylyl sulfate in the cytosol. Adenylyl-sulfate kinase (EC 2.7.1.25), encoded by k141_36_25 or k141_36_27 or (k141_36_25 and k141_36_26).
- 3'-Phosphoadenylyl sulfate + Reduced thioredoxin -> 2 H+ + Adenosine 3',5'-bisphosphate + Sulfite + Oxidized thioredoxin in the cytosol. Phosphoadenylyl-sulfate reductase (thioredoxin) (EC 1.8.4.8), encoded by k141_115_102 or k141_154_77 or k141_89_134.
- H2O + Adenosine 3',5'-bisphosphate -> AMP + Phosphate in the cytosol. 3',5'-bisphosphate nucleotidase (EC 3.1.3.7, 3.1.3.97), encoded by k141_36_29.
- 5 H+ + 3 NADPH + Sulfite -> 3 H2O + Hydrogen sulfide + 3 NADP+ in the cytosol. Sulfite reductase (NADPH2) (EC 1.8.1.2), encoded by k141_100_107 or k141_8_31.
- Acetyl-CoA + L-Serine <-> O-Acetyl-L-serine + CoA in the cytosol. Serine O-acetyltransferase (EC 2.3.1.30), encoded by k141_163_14.
- O-Acetyl-L-serine + Reduced thioredoxin + Thiosulfate -> Acetate + L-Cysteine + H+ + Sulfite + Oxidized thioredoxin in the cytosol. Cysteine synthase  Thiosulfate (EC 2.5.1.47, 2.5.1.49, 4.2.99.8), encoded by k141_101_22 or k141_31_31.
- O-Acetyl-L-serine + Thiosulfate -> Acetate + S-Sulfo-L-cysteine in the cytosol. O-acetyl-L-serine sulfhydrylase (EC 2.5.1.47), encoded by k141_101_22 or k141_17_19.
- 2 Reduced glutathione + S-Sulfo-L-cysteine -> L-Cysteine + Oxidized glutathione + H+ + Sulfite in the cytosol. S-sulfo-L-cysteine sulfite lyase, no gene assigned.

Subsystem: Cysteine Metabolism